A KEGG organism pathway
Organism: Nitratidesulfovibrio vulgaris Hildenborough (Prokaryotes > Bacteria > Thermodesulfobacteriota > Nitratidesulfovibrio)
The steps and any description are KEGG's general ones. This genome's genes are matched to them by orthology.

## Reaction sequence 1
(1) UDP-glucose => UDP-glucuronate. UDP-glucose + H2O + 2 NAD+ <=> UDP-glucuronate + 2 NADH + 2 H+ (R00286, EC 1.1.1.22). Catalysed by UDPglucose 6-dehydrogenase: ugd (DVU_1907).
(2) UDP-glucuronate <=> UDP-D-galacturonate (R01385, EC 5.1.3.6). Catalysed by UDP-glucuronate 4-epimerase: DVU_3356.

## Further reactions
* 5-Dehydro-4-deoxy-D-glucarate <=> 2-Hydroxy-3-oxopropanoate + Pyruvate. 5-Dehydro-4-deoxy-D-glucarate <=> Pyruvate + 2-Hydroxy-3-oxopropanoate (R02754, EC 4.1.2.20). Catalysed by 2-dehydro-3-deoxyglucarate aldolase: DVU_0343.
* 2-Hydroxy-3-oxopropanoate + Pyruvate <=> 2-Dehydro-3-deoxy-D-glucarate (R03277, EC 4.1.2.20). Catalysed by 2-dehydro-3-deoxyglucarate aldolase: DVU_0343.

This pathway is Ascorbate and aldarate metabolism - Nitratidesulfovibrio vulgaris Hildenborough.
KEGG pathway dvu00053
Class: Metabolism > Carbohydrate metabolism

## Modules complete in this genome
* UDP-GlcA/GalA biosynthesis, UDP-Glc => UDP-GlcA => UDP-GalA (M00999)
